One subsystem of model_bp1 (SystemsBioinformatics/pub-data), a genome-scale metabolic model of an organism or community that the file does not name: 19 reactions and 56 genes.

1. R04203 ((2S,3S)-3-Hydroxy-2-methylbutanoyl-CoA+NAD+<=>2-Methylacetoacetyl-CoA+NADH+H+)
   NAD+ + (2S,3S)-3-Hydroxy-2-methylbutanoyl-CoA <-> H+ + NADH + 2-Methylacetoacetyl-CoA  (C 00001)
   Genes: BP1917

2. R00927 (Propanoyl-CoA+Acetyl-CoA<=>CoA+2-Methylacetoacetyl-CoA)
   Propanoyl-CoA + Acetyl-CoA <-> CoA + 2-Methylacetoacetyl-CoA  (C 00001)
   Genes: BP0668 or BP1995 or BP0422 or BP2059 or BP2099 or BP0447 or BP0332

3. R07618 (EnzymeN6-(dihydrolipoyl)lysine+NAD+<=>EnzymeN6-(lipoyl)lysine+NADH+H+)
   Enzyme N6-(dihydrolipoyl)lysine + NAD+ <-> Enzyme N6-(lipoyl)lysine + H+ + NADH  (C 00001)
   Genes: BP1729 or BP0995 or BP1126 or BP0618

4. R01090 (L-Leucine+2-Oxoglutarate<=>4-Methyl-2-oxopentanoate+L-Glutamate)
   L-Leucine + 2-Oxoglutarate <-> 4-Methyl-2-oxopentanoate + L-Glutamate  (C 00001)
   Genes: BP3571 or BP3398

5. R02199 (L-Isoleucine+2-Oxoglutarate<=>(S)-3-Methyl-2-oxopentanoicacid+L-Glutamate)
   L-Isoleucine + 2-Oxoglutarate <-> (S)-3-Methyl-2-oxopentanoic acid + L-Glutamate  (C 00001)
   Genes: BP3571 or BP3398

6. R01214 (L-Valine+2-Oxoglutarate<=>3-Methyl-2-oxobutanoicacid+L-Glutamate)
   L-Valine + 2-Oxoglutarate <-> 3-Methyl-2-oxobutanoic acid + L-Glutamate  (C 00001)
   Genes: BP3398 or BP3571

7. R04204 ((2S,3S)-3-Hydroxy-2-methylbutanoyl-CoA<=>2-Methylbut-2-enoyl-CoA+H2O)
   (2S,3S)-3-Hydroxy-2-methylbutanoyl-CoA <-> H2O + 2-Methylbut-2-enoyl-CoA  (C 00001)
   Genes: BP1781 or BP2550 or BP0635 or BP3305 or BP3317 or BP0662 or BP2093 or BP0669 or BP0534 or BP2677 or BP1782 or BP0145 or BP0417 or BP3198 or BP3304 or BP3844 or BP1808 or BP1536 or BP3277 or BP0627 or BP3219 or BP0029 or BP0309

8. R03172 ((S)-2-Methylbutanoyl-CoA+Acceptor<=>2-Methylbut-2-enoyl-CoA+Reducedacceptor)
   (S)-2-Methylbutanoyl-CoA + Acceptor <-> 2-Methylbut-2-enoyl-CoA + Reduced acceptor  (C 00001)
   Genes: BP3191 or BP0653 or BP1445 or BP0640 or BP0421 or BP3308 or BP0964

9. R02661 (2-Methylpropanoyl-CoA+Acceptor<=>2-Methylprop-2-enoyl-CoA+Reducedacceptor)
   2-Methylpropanoyl-CoA + Acceptor <-> 2-Methylprop-2-enoyl-CoA + Reduced acceptor  (C 00001)
   Genes: BP0640 or BP3308 or BP0421 or BP0653 or BP1445 or BP3191 or BP0964

10. R04224 (2-Methylprop-2-enoyl-CoA+H2O<=>(S)-3-Hydroxyisobutyryl-CoA)
   2-Methylprop-2-enoyl-CoA + H2O <-> (S)-3-Hydroxyisobutyryl-CoA  (C 00001)
   Genes: BP2550 or BP1808 or BP0627 or BP3198 or BP3305 or BP0669 or BP3844 or BP1781 or BP3277 or BP1782 or BP0534 or BP3219 or BP2677 or BP3317 or BP0417 or BP0635 or BP1536 or BP0662 or BP3304 or BP0029 or BP0145 or BP0309 or BP2093

11. R04137 (3-Hydroxyisovaleryl-CoA<=>3-Methylcrotonyl-CoA+H2O)
   3-Hydroxyisovaleryl-CoA <-> 3-Methylcrotonyl-CoA + H2O  (C 00001)
   Genes: BP3317 or BP1808 or BP2550 or BP3305 or BP2677 or BP0635 or BP0145 or BP1536 or BP0029 or BP2093 or BP0309 or BP3844 or BP0662 or BP0534 or BP0627 or BP1782 or BP3219 or BP3277 or BP3198 or BP3304 or BP1781 or BP0669 or BP0417

12. R04138 (ATP+3-Methylcrotonyl-CoA+HCO3-<=>ADP+Orthophosphate+3-Methylglutaconyl-CoA)
   HCO3- + ATP + 3-Methylcrotonyl-CoA <-> ADP + 3-Methylglutaconyl-CoA + Orthophosphate  (C 00001)
   Genes: BP0448 or BP0184 or BP0449

13. R05066 ((S)-3-Hydroxyisobutyrate+NAD+<=>(S)-Methylmalonatesemialdehyde+NADH+H+)
   (S)-3-Hydroxyisobutyrate + NAD+ <-> (S)-Methylmalonate semialdehyde + H+ + NADH  (C 00001)
   Genes: BP1917

14. R03869 ((S)-Methylmalonatesemialdehyde+NAD++H2O<=>Methylmalonate+NADH+H+)
   (S)-Methylmalonate semialdehyde + NAD+ + H2O <-> Methylmalonate + H+ + NADH  (C 00001)
   Genes: BP2157 or BP0360

15. R04187 (L-Alanine+(S)-Methylmalonatesemialdehyde<=>Pyruvate+L-3-Aminoisobutanoate)
   L-Alanine + (S)-Methylmalonate semialdehyde <-> Pyruvate + L-3-Aminoisobutanoate  (C 00001)
   Genes: BP3157

16. R01360 ((S)-3-Hydroxy-3-methylglutaryl-CoA<=>Acetyl-CoA+Acetoacetate)
   (S)-3-Hydroxy-3-methylglutaryl-CoA <-> Acetyl-CoA + Acetoacetate  (C 00001)
   Genes: BP3847 or BP3695 or BP0556

17. R00238 (2Acetyl-CoA<=>CoA+Acetoacetyl-CoA)
   2 Acetyl-CoA <-> CoA + Acetoacetyl-CoA  (C 00001)
   Genes: BP2059 or BP0332 or BP0422 or BP0447 or BP2099

18. R00410 (Succinyl-CoA+Acetoacetate<=>Succinate+Acetoacetyl-CoA)
   Acetoacetate + Succinyl-CoA <-> Succinate + Acetoacetyl-CoA  (C 00001)
   Genes: BP2400

19. R00922 (2-Methyl-3-oxopropanoate+CoA+NAD+<=>Propanoyl-CoA+CO2+NADH+H+)
   CoA + 2-Methyl-3-oxopropanoate + NAD+ <-> Propanoyl-CoA + CO2 + H+ + NADH  (C 00001)
   Genes: BP1615 or BP2417

Subsystem: Valine, leucine and isoleucine degradation